Biosynthesis of nucleotide sugars - Saccharolobus islandicus Y.G.57.14
KEGG pathway siy01250
Organism: Saccharolobus islandicus Y.G.57.14 (Prokaryotes > Archaea > Thermoproteota > Saccharolobus)
Projected from a reference pathway through KEGG orthologs, so not all of it need apply to this organism.
Class: Pathway map

dTDP-L-Rha biosynthesis, Glc-1P => dTDP-L-Rha (module M00793, complete in this genome):
1) D-Glucose 1-phosphate => dTDP-glucose. dTTP + D-Glucose 1-phosphate <=> Diphosphate + dTDP-glucose (R02328, EC 2.7.7.24). Catalysed by glucose-1-phosphate thymidylyltransferase: YG5714_0572, YG5714_0665, YG5714_1840; UDP-N-acetylglucosamine diphosphorylase / glucose-1-phosphate thymidylyltransferase / UDP-N-acetylgalactosamine diphosphorylase / glucosamine-1-phosphate N-acetyltransferase / galactosamine-1-phosphate N-acetyltransferase: YG5714_1392.
2) dTDP-glucose => dTDP-4-oxo-6-deoxy-D-glucose. dTDP-glucose <=> dTDP-4-oxo-6-deoxy-D-glucose + H2O (R06513, EC 4.2.1.46). Catalysed by dTDP-glucose 4,6-dehydratase: YG5714_0571, YG5714_0664.
3) dTDP-4-oxo-6-deoxy-D-glucose <=> dTDP-4-dehydro-beta-L-rhamnose (R06514, EC 5.1.3.13). Catalysed by dTDP-4-dehydrorhamnose 3,5-epimerase: YG5714_0586, YG5714_0667.
4) dTDP-4-dehydro-beta-L-rhamnose => dTDP-L-rhamnose. dTDP-L-rhamnose + NADP+ <=> dTDP-4-dehydro-beta-L-rhamnose + NADPH + H+ (R02777, EC 1.1.1.133). Catalysed by dTDP-4-dehydrorhamnose reductase: YG5714_0573, YG5714_0666, YG5714_2957.

UDP-GlcNAc biosynthesis, prokaryotes, Fru-6P => UDP-GlcNAc (module M00909, complete in this genome):
1) D-Fructose 6-phosphate => D-Glucosamine 6-phosphate. L-Glutamine + D-Fructose 6-phosphate <=> L-Glutamate + D-Glucosamine 6-phosphate (R00768, EC 2.6.1.16). Catalysed by glutamine---fructose-6-phosphate transaminase (isomerizing): YG5714_0450, YG5714_1839.
2) D-Glucosamine 6-phosphate => alpha-D-Glucosamine 1-phosphate. Reaction R02060. No gene is listed for this step.
3) alpha-D-Glucosamine 1-phosphate => N-Acetyl-alpha-D-glucosamine 1-phosphate. Acetyl-CoA + alpha-D-Glucosamine 1-phosphate <=> CoA + N-Acetyl-alpha-D-glucosamine 1-phosphate (R05332, EC 2.3.1.157). Catalysed by UDP-N-acetylglucosamine diphosphorylase / glucose-1-phosphate thymidylyltransferase / UDP-N-acetylgalactosamine diphosphorylase / glucosamine-1-phosphate N-acetyltransferase / galactosamine-1-phosphate N-acetyltransferase: YG5714_1392.
4) N-Acetyl-alpha-D-glucosamine 1-phosphate => UDP-N-acetyl-alpha-D-glucosamine. UTP + N-Acetyl-alpha-D-glucosamine 1-phosphate <=> Diphosphate + UDP-N-acetyl-alpha-D-glucosamine (R00416, EC 2.7.7.23). Catalysed by UDP-N-acetylglucosamine diphosphorylase / glucose-1-phosphate thymidylyltransferase / UDP-N-acetylgalactosamine diphosphorylase / glucosamine-1-phosphate N-acetyltransferase / galactosamine-1-phosphate N-acetyltransferase: YG5714_1392.

UDP-GalNAc biosynthesis, Fru-6P => UDP-GalNAc (module M01002, complete in this genome):
1) D-Fructose 6-phosphate => D-Glucosamine 6-phosphate. Reaction R00768 (YG5714_0450, YG5714_1839), as in step 1 of module M00909.
2) D-Glucosamine 6-phosphate <=> D-Galactosamine 6-phosphate. Reaction R12220. No gene is listed for this step.
3) D-Galactosamine 6-phosphate => alpha-D-Galactosamine 1-phosphate. Reaction R12221. No gene is listed for this step.
4) alpha-D-Galactosamine 1-phosphate => N-Acetyl-alpha-D-galactosamine 1-phosphate. Acetyl-CoA + alpha-D-Galactosamine 1-phosphate <=> CoA + N-Acetyl-alpha-D-galactosamine 1-phosphate (R12242, EC 2.3.1.276). Catalysed by UDP-N-acetylglucosamine diphosphorylase / glucose-1-phosphate thymidylyltransferase / UDP-N-acetylgalactosamine diphosphorylase / glucosamine-1-phosphate N-acetyltransferase / galactosamine-1-phosphate N-acetyltransferase: YG5714_1392.
5) N-Acetyl-alpha-D-galactosamine 1-phosphate => UDP-N-acetyl-D-galactosamine. UTP + N-Acetyl-alpha-D-galactosamine 1-phosphate <=> Diphosphate + UDP-N-acetyl-D-galactosamine (R10183, EC 2.7.7.83). Catalysed by UDP-N-acetylglucosamine diphosphorylase / glucose-1-phosphate thymidylyltransferase / UDP-N-acetylgalactosamine diphosphorylase / glucosamine-1-phosphate N-acetyltransferase / galactosamine-1-phosphate N-acetyltransferase: YG5714_1392.

GDP-Man biosynthesis, Fru-6P => GDP-Man (module M01000, complete in this genome):
1) D-Fructose 6-phosphate <=> D-Mannose 6-phosphate. D-Mannose 6-phosphate <=> D-Fructose 6-phosphate (R00772, EC 5.3.1.8). Catalysed by glucose/mannose-6-phosphate isomerase: YG5714_0094.
2) D-Mannose 6-phosphate <=> D-Mannose 1-phosphate (R01818, EC 5.4.2.8). Catalysed by phosphomannomutase / phosphoglucomutase: YG5714_2049.
3) D-Mannose 1-phosphate => GDP-mannose. GTP + D-Mannose 1-phosphate <=> Diphosphate + GDP-mannose (R00885, EC 2.7.7.13). Catalysed by mannose-1-phosphate guanylyltransferase: YG5714_1901.

Further reactions:
UDP-N-acetyl-2-amino-2-deoxy-D-glucuronate => UDP-2-acetamido-2-deoxy-alpha-D-ribo-hex-3-uluronate. UDP-N-acetyl-2-amino-2-deoxy-D-glucuronate + NAD+ <=> UDP-2-acetamido-2-deoxy-alpha-D-ribo-hex-3-uluronate + NADH + H+ (R10140, EC 1.1.1.335). Catalysed by UDP-N-acetyl-2-amino-2-deoxyglucuronate dehydrogenase: YG5714_2446.
alpha-D-Glucose 6-phosphate => D-Glucose 1-phosphate. D-Glucose 1-phosphate <=> alpha-D-Glucose 6-phosphate (R00959, EC 5.4.2.2). Catalysed by phosphomannomutase / phosphoglucomutase: YG5714_2049.
UDP-glucose <=> UDP-alpha-D-galactose (R00291, EC 5.1.3.2). Catalysed by UDP-glucose 4-epimerase: YG5714_2097.
alpha-D-Glucose 6-phosphate <=> D-Fructose 6-phosphate (R13199, EC 5.3.1.9). Catalysed by glucose/mannose-6-phosphate isomerase: YG5714_0094.
UDP-glucose => UDP-6-sulfoquinovose. UDP-glucose + Sulfite <=> UDP-6-sulfoquinovose + H2O (R05775, EC 3.13.1.1). Catalysed by UDP-sulfoquinovose synthase: YG5714_2906.

Modules complete in this genome:
dTDP-L-Rha biosynthesis, Glc-1P => dTDP-L-Rha (M00793)
UDP-GlcNAc biosynthesis, prokaryotes, Fru-6P => UDP-GlcNAc (M00909)
UDP-GalNAc biosynthesis, Fru-6P => UDP-GalNAc (M01002)
GDP-Man biosynthesis, Fru-6P => GDP-Man (M01000)
